Exchange and demand reactions in an organism or community that the file does not name
Subsystem of Model Exported from COBRA Toolbox (jensenlab/BacterAI), a genome-scale metabolic model of an organism or community that the file does not name. It holds 79 reactions.

Boundary reactions, cytosol, leaves the system: Glycolaldehyde; N-Acetyl-L-glutamate; Glycerone; L-Inositol; (S,S)-2,3-Butanediol; Geranylgeranyl diphosphate; D-Aspartate; (S)-4,5-Dihydroxypentane-2,3-dione; 5-Methyltetrahydrofolate; Putrescine; Dextran(n=3); Dextrin(n=3); Levan(n=4); BIOT; Reduced ferredoxin; Reduced thioredoxin; Guanosine 3'-diphosphate 5'-triphosphate; Triphosphate; 7-Aminomethyl-7-carbaguanine; Dodecanoate; cis-3-Decenoyl-[acyl-carrier protein]; Sorbitol; D-Mannose; Hydroquinone; Salicyl alcohol; Oxidized glutathione; DNA 5-methylcytosine; Choline; Ethanolamine; Mn2+; Fe2+.
Boundary reactions, cytosol, both ways: tRNA(Met); tRNA(Asn); tRNA(Ala); DNA cytosine.
Boundary reactions, extracellular space, both ways: D-Glucose; Succinate; L-Alanine; L-Arginine; L-Aspartate; L-Asparagine; L-Cysteine; L-Glutamate; L-Glutamine; Glycine; L-Histidine; L-Isoleucine; L-Leucine; L-Lysine; L-Methionine; L-Phenylalanine; L-Proline; L-Serine; L-Threonine; L-Tryptophan; L-Tyrosine; L-Valine; Adenine; Guanine; Uracil; 4-Aminobenzoate; BIOT; Folate; Nicotinamide; NADP; Pantothenate; Riboflavin; Thiamin; Cobamide coenzyme; H2O; CO2; Oxygen; Superoxide anion.
Boundary reactions, extracellular space, leaves the system: H+; Calcium; Chloride; Cobamide coenzyme; Potassium; Sodium (Na+).